One subsystem of 1263019.0 (lanl/friendlyNets), a genome-scale metabolic model of Firmicutes bacterium CAG:341: 6 reactions and 11 genes.
The model file names no subsystems; reactions are grouped by the subsystem or pathway that their identifiers have in BiGG, VMH, KEGG or MetaCyc, so a group may be only a fragment of its pathway.

1. (S)-methylmalonyl-CoA carboxy-lyase (propanoyl-CoA-forming), EC 4.1.1.41, 4.1.1.94, 7.2.4.3
   H+ + D-methylmalonyl-CoA => CO2 + Propionyl-CoA  (cytosol)
   Genes: CDD63477.1 or CDD63000.1

2. propanoyl-CoA:formate C-propanoyltransferase, EC 2.3.1.-, 2.3.1.54
   CoA + 2-Oxobutyrate <=> Formate + Propionyl-CoA  (cytosol)
   Genes: CDD62789.1

3. glycerone-phosphate phosphate-lyase (methylglyoxal-forming), EC 4.2.3.3
   Glycerone-phosphate => 2-Oxopropanal + Phosphate  (cytosol)
   Genes: CDD63193.1

4. aldose reductase (methylglyoxal), EC 1.1.1.-
   NADPH + H+ + 2-Oxopropanal <=> Acetol + NADP  (cytosol)
   Genes: CDD63060.1 or CDD63069.1

5. Propane-1,2-diol:NAD+ oxidoreductase, EC 1.1.1.77
   1,2-Propanediol + NAD <=> L-Lactaldehyde + NADH + H+  (cytosol)
   Genes: CDD62841.1

6. Propane-1,3-diol:NAD+ 1-oxidoreductase, EC 1.1.1.1, 1.1.1.202
   Propanal + NADH + H+ <=> Optal + NAD  (cytosol)
   Genes: CDD64706.1 or CDD64007.1 or CDD62760.1 or CDD65112.1

Subsystem: Propanoate metabolism